Path2Models BMID000000141353: Steroid hormone biosynthesis
Organism: Saccharomyces cerevisiae (strain ATCC 204508 / S288c)
4 reactions and 1 gene.
The model assigns no subsystems; reactions are grouped by the KEGG pathway of their KEGG reaction, so a group may be only a fragment of its pathway. Arrows are two-way because the pipeline did not curate directions.

1. Estradiol-17beta:NAD+ 17-oxidoreductase, EC 1.1.1.51, 1.1.1.62
   H(+) + NADH(2-) + estrone <-> 17beta-estradiol + NAD(+)  (intracellular)
   Genes: IFA38 [YBR159W]
   KEGG R02352

2. Estradiol-17beta:NADP+ 17-oxidoreductase, EC 1.1.1.51, 1.1.1.62
   H(+) + estrone + NADPH <-> 17beta-estradiol + NADP(+)  (intracellular)
   Genes: IFA38 [YBR159W]
   KEGG R02353

3. Estriol:NADP+ 17-oxidoreductase, EC 1.1.1.62
   H(+) + 16alpha-hydroxyestrone + NADPH <-> estriol + NADP(+)  (intracellular)
   Genes: IFA38 [YBR159W]
   KEGG R04682

4. Estriol:NAD+ 17-oxidoreductase, EC 1.1.1.62
   H(+) + NADH(2-) + 16alpha-hydroxyestrone <-> estriol + NAD(+)  (intracellular)
   Genes: IFA38 [YBR159W]
   KEGG R04681